ROS detoxification in Salmonella enterica subsp enterica serovar Agona str 07 O 05
Subsystem of AGORA2 Salmonella enterica subsp enterica serovar Agona str 07 O 05, a genome-scale metabolic model of Salmonella enterica subsp enterica serovar Agona str 07 O 05, version 2.01. It holds 3 reactions and 9 genes.

1. Superoxide Dismutase, EC 1.15.1.1
   2 H+ + 2 superoxide -> Hydrogen peroxide + O2  (cytosol)
   Genes: SA07_RS22030 or (SA07_RS09690 or WP_000007294.1) or SA07_RS09730 or WP_000122632.1

2. hydrogen peroxide reductase (thioredoxin), EC 1.11.1.7
   Hydrogen peroxide + Reduced thioredoxin -> 2 H2O + Oxidized thioredoxin  (cytosol)
   Genes: SA07_RS25340

3. Hydrogen-Peroxide:Hydrogen-Peroxide Oxidoreductase Ec:1.11.1.6
   2 Hydrogen peroxide -> 2 H2O + O2  (cytosol)
   Genes: (SA07_RS19955 or WP_000019105.1 or SA07_RS22165) or (WP_000019105.1 or SA07_RS22165 or SA07_RS19955)

Genes: SA07_RS22030, SA07_RS09690, WP_000007294.1, SA07_RS09730, WP_000122632.1, SA07_RS25340, SA07_RS19955, WP_000019105.1, SA07_RS22165